One subsystem of SRR9205746.asm1 (Gibbons-Lab/2021_microbiome_course_data), a genome-scale metabolic model of an organism or community that the file does not name: 5 reactions and 8 genes.
The model file names no subsystems; reactions are grouped by the subsystem or pathway that their identifiers have in BiGG, VMH, KEGG or MetaCyc, so a group may be only a fragment of its pathway.

reaction | equation | compartment | EC | gene rule | PMID
Acyl-CoA dehydrogenase (butanoyl-CoA) | Crotonoyl-CoA + H+ + Nicotinamide adenine dinucleotide - reduced → Butanoyl-CoA + Nicotinamide adenine dinucleotide | cytosol | 1.3.1.44, 1.3.1.9, 1.3.99.2 | k141_253_161 | -
Acyl-CoA dehydrogenase (hexanoyl-CoA) | H+ + Trans-Hex-2-enoyl-CoA + Nicotinamide adenine dinucleotide - reduced ⇌ Hexanoyl-CoA (n-C6:0CoA) + Nicotinamide adenine dinucleotide | cytosol | 1.3.1.44 | k141_253_161 | -
Acyl-CoA dehydrogenase (octanoyl-CoA) | Nicotinamide adenine dinucleotide + Octanoyl-CoA (n-C8:0CoA) ⇌ H+ + Nicotinamide adenine dinucleotide - reduced + Trans-Oct-2-enoyl-CoA | cytosol | 1.3.99.3 | k141_253_161 | -
Fatty acid  CoA ligase  tetradecanoate | ATP + Coenzyme A + Tetradecanoate (n-C14:0) → AMP + Diphosphate + Tetradecanoyl-CoA (n-C14:0CoA) | cytosol | - | k141_173_48 or k141_191_20 or k141_195_114 or k141_212_11 or k141_236_10 or k141_292_60 or k141_90_2 | -
Acyl-CoA dehydrogenase (tetradecanoyl-CoA) | Nicotinamide adenine dinucleotide + Tetradecanoyl-CoA (n-C14:0CoA) ⇌ H+ + Nicotinamide adenine dinucleotide - reduced + Trans-Tetradec-2-enoyl-CoA | cytosol | 1.3.99.3 | k141_253_161 | -

Genes: k141_253_161, k141_173_48, k141_191_20, k141_195_114, k141_212_11, k141_236_10, k141_292_60, k141_90_2

Subsystem: Fatty Acid Degradation